Naphthalene degradation in Lacticaseibacillus pantheris DSM 15945 = JCM 12539 = NBRC 106106
Subsystem of Lactobacillus pantheris DSM 15945 = JCM 12539 = NBRC 106106 (Tjmoutinho/Lactobacillus), a genome-scale metabolic model of Lacticaseibacillus pantheris DSM 15945 = JCM 12539 = NBRC 106106. It holds 7 reactions and 4 genes.
The model file names no subsystems; reactions are grouped by the subsystem or pathway that their identifiers have in BiGG, VMH, KEGG or MetaCyc, so a group may be only a fragment of its pathway.

1. rxn04723 (rxn04723_c), EC 1.2.1.-
   H2O + NAD + 3-Methylsalicylaldehyde <-> NADH + 2 H+ + 3-Methylsalicylate  (cytosol)
   Genes: 1423783_._4_._peg_._356

2. (2-naphthyl)methanol:NAD+ oxidoreductase (rxn04736_c), EC 1.1.1.1
   NAD + (2-Naphthyl)methanol <-> NADH + H+ + 2-Naphthaldehyde  (cytosol)
   Genes: 1423783_._4_._peg_._1041 or 1423783_._4_._peg_._1969 or 1423783_._4_._peg_._5

3. rxn04737 (rxn04737_c), EC 1.2.1.-
   H2O + NAD + 2-Naphthaldehyde <-> NADH + 2 H+ + 2-Naphthoic acid  (cytosol)
   Genes: 1423783_._4_._peg_._356

4. salicylaldehyde:NAD+ oxidoreductase (rxn02107_c), EC 1.2.1.-, 1.2.1.65
   H2O + NAD + Salicylaldehyde <-> NADH + 2 H+ + SALC  (cytosol)
   Genes: 1423783_._4_._peg_._356

5. 1-hydroxymethylnaphthalene:NAD+ oxidoreductase (rxn04726_c), EC 1.1.1.1
   NAD + 1-Naphthalenemethanol <-> NADH + H+ + 1-Naphthaldehyde  (cytosol)
   Genes: 1423783_._4_._peg_._1041 or 1423783_._4_._peg_._1969 or 1423783_._4_._peg_._5

6. rxn04727 (rxn04727_c), EC 1.2.1.-
   H2O + NAD + 1-Naphthaldehyde <-> NADH + 2 H+ + 1-Naphthoic acid  (cytosol)
   Genes: 1423783_._4_._peg_._356

7. rxn04744 (rxn04744_c), EC 1.2.1.-
   H2O + NAD + 4-Hydroxymethylsalicylaldehyde <-> NADH + 2 H+ + 4-Hydroxymethylsalicylate  (cytosol)
   Genes: 1423783_._4_._peg_._356